Nucleotide interconversion in Clostridiaceae nov ERR2221328
Subsystem of AGORA2 Clostridiaceae nov ERR2221328, a genome-scale metabolic model of Clostridiaceae nov ERR2221328, version 2.01. It holds 56 reactions and 27 genes.

1. 2,3-Cyclic UMP 3-nucleotidohydrolase (23PDE2), EC 3.1.4.16
   2,3-cyclic UMP(1-) + H2O → 3-UMP(2-) + H+  (cytosol)
   Genes: ERR2221328.contigs.RAST.CDS.2891 or ERR2221328.contigs.RAST.CDS.2680 or ERR2221328.contigs.RAST.CDS.2681

2. 2,3-Cyclic CMP 3-nucleotidohydrolase (23PDE4), EC 3.1.4.16
   2,3-Cyclic CMP + H2O → 3-cmp + H+  (cytosol)
   Genes: ERR2221328.contigs.RAST.CDS.2891 or ERR2221328.contigs.RAST.CDS.2680 or ERR2221328.contigs.RAST.CDS.2681

3. 2,3-Cyclic AMP 3-nucleotidohydrolase (23PDE7), EC 3.1.4.16
   2,3-Cyclic AMP + H2O → 3-AMP(2-) + H+  (cytosol)
   Genes: ERR2221328.contigs.RAST.CDS.2891 or ERR2221328.contigs.RAST.CDS.2681 or ERR2221328.contigs.RAST.CDS.2680

4. 2,3-Cyclic GMP 3-nucleotidohydrolase (23PDE9), EC 3.1.4.16
   2,3-Cyclic GMP + H2O → 3-GMP + H+  (cytosol)
   Genes: ERR2221328.contigs.RAST.CDS.2680 or ERR2221328.contigs.RAST.CDS.2681 or ERR2221328.contigs.RAST.CDS.2891

5. Adenylate Kinase (ADK1), EC 2.7.4.3
   AMP + ATP ⇌ 2 ADP  (cytosol)
   Genes: ERR2221328.contigs.RAST.CDS.515

6. adenylate kinase (Inorganic triphosphate) (ADK2), EC 2.7.4.3
   AMP + triphosphate(5-) ⇌ ADP + Diphosphate  (cytosol)
   Genes: ERR2221328.contigs.RAST.CDS.515

7. Adenylate Cyclase (ADNCYC), EC 4.6.1.1
   ATP → 3,5-cyclic AMP(1-) + Diphosphate  (cytosol)
   Genes: ERR2221328.contigs.RAST.CDS.1597 or ERR2221328.contigs.RAST.CDS.1597

8. ADPribose Diphosphatase (ADPRDP), EC 3.6.1.13
   ADPribose + H2O → AMP + 2 H+ + alpha-D-Ribose 5-phosphate  (cytosol)
   Genes: ERR2221328.contigs.RAST.CDS.2544

9. Adenylosuccinate Synthase (ADSS), EC 6.3.4.4
   L-aspartate + GTP + IMP → N6-(1,2-Dicarboxyethyl)-AMP + GDP + 2 H+ + phosphate  (cytosol)
   Genes: ERR2221328.contigs.RAST.CDS.147

10. 3, 5-Bisphosphate Nucleotidase (BPNT), EC 3.1.3.7, 3.1.3.97
   H2O + adenosine 3,5-bismonophosphate(4-) → AMP + phosphate  (cytosol)

11. ATPcytidine 5-Phosphotransferase (CYTDK1), EC 2.7.1.213, 2.7.1.48
   ATP + Cytidine → ADP + CMP + H+  (cytosol)
   Genes: ERR2221328.contigs.RAST.CDS.2503 or ERR2221328.contigs.RAST.CDS.2079

12. cytidine kinase (GTP) (CYTDK2), EC 2.7.1.213, 2.7.1.48
   Cytidine + GTP → CMP + GDP + H+  (cytosol)
   Genes: ERR2221328.contigs.RAST.CDS.2503 or ERR2221328.contigs.RAST.CDS.2079

13. Cytidylate Kinase (CMP) (CYTK1), EC 2.7.4.14, 2.7.4.25
   ATP + CMP ⇌ ADP + CDP  (cytosol)
   Genes: ERR2221328.contigs.RAST.CDS.641

14. Nucleoside-Diphosphate Kinase (ATP:CDP) (NDPK3), EC 2.7.4.6
   ATP + CDP ⇌ ADP + CTP  (cytosol)
   Genes: ERR2221328.contigs.RAST.CDS.2702

15. ribonucleoside-triphosphate reductase (CTP) (RNTR3), EC 1.17.4.2
   CTP + Reduced thioredoxin → dCTP + H2O + Oxidized thioredoxin  (cytosol)
   Genes: ERR2221328.contigs.RAST.CDS.1071 or ERR2221328.contigs.RAST.CDS.1723

16. Nucleoside-Diphosphate Kinase (ATP:dCDP) (NDPK7), EC 2.7.4.6
   ATP + dCDP ⇌ ADP + dCTP  (cytosol)
   Genes: ERR2221328.contigs.RAST.CDS.2702

17. Ribonucleoside-Diphosphate Reductase (CDP) (RNDR3), EC 1.17.4.1
   CDP + Reduced thioredoxin → dCDP + H2O + Oxidized thioredoxin  (cytosol)
   Genes: ERR2221328.contigs.RAST.CDS.491 or ERR2221328.contigs.RAST.CDS.492

18. Cytidylate Kinase (dCMP) (CYTK2), EC 2.7.4.13, 2.7.4.14, 2.7.4.25
   ATP + dCMP ⇌ ADP + dCDP  (cytosol)
   Genes: ERR2221328.contigs.RAST.CDS.641

19. Deoxyuridine Kinase (ATP:Deoxyuridine) (DURIK1), EC 2.7.1.145, 2.7.1.21
   ATP + Deoxyuridine → ADP + dUMP + H+  (cytosol)
   Genes: ERR2221328.contigs.RAST.CDS.2934

20. Deoxyuridine Phosphorylase (DURIPP), EC 2.4.2.1, 2.4.2.2, 2.4.2.3, 2.4.2.4
   Deoxyuridine + phosphate ⇌ 2-Deoxy-D-ribose 1-phosphate + uracil  (cytosol)
   Genes: (ERR2221328.contigs.RAST.CDS.2129 or ERR2221328.contigs.RAST.CDS.1083 or ERR2221328.contigs.RAST.CDS.1257) or ERR2221328.contigs.RAST.CDS.2541

21. IMP Dehydrogenase (IMPD), EC 1.1.1.205
   H2O + IMP + NAD+ → H+ + NADH + Xanthosine 5-phosphate  (cytosol)
   Genes: ERR2221328.contigs.RAST.CDS.405

22. GMP Synthase (GMPS2), EC 6.3.5.2
   ATP + L-glutamine + H2O + Xanthosine 5-phosphate → AMP + L-glutamate + GMP + 2 H+ + Diphosphate  (cytosol)

23. Guanylate Kinase (GMP:ATP) (GK1), EC 2.7.4.8
   ATP + GMP ⇌ ADP + GDP  (cytosol)
   Genes: ERR2221328.contigs.RAST.CDS.2481 or ERR2221328.contigs.RAST.CDS.348

24. guanylate kinase (GMPdATP) (GK2), EC 2.7.4.8
   dATP + GMP ⇌ dADP + GDP  (cytosol)
   Genes: ERR2221328.contigs.RAST.CDS.348 or ERR2221328.contigs.RAST.CDS.2481

25. Nucleoside-Diphosphate Kinase (ATP:dADP) (NDPK8), EC 2.7.4.6
   ATP + dADP ⇌ ADP + dATP  (cytosol)
   Genes: ERR2221328.contigs.RAST.CDS.2702

26. ATP:AMP Phosphotransferase Ec:2.7.4.11 (r0345)
   ATP + dAMP(2-) ⇌ ADP + dADP  (cytosol)
   Genes: ERR2221328.contigs.RAST.CDS.515

27. 5-Nucleotidase (GMP) (NTD9), EC 3.1.3.5
   GMP + H2O → Guanosine + phosphate  (cytosol)
   Genes: ERR2221328.contigs.RAST.CDS.2680 or ERR2221328.contigs.RAST.CDS.2681

28. 5-Nucleotidase (XMP) (NTD10), EC 3.1.3.5
   H2O + Xanthosine 5-phosphate → phosphate + xanthosine  (cytosol)
   Genes: ERR2221328.contigs.RAST.CDS.2680 or ERR2221328.contigs.RAST.CDS.2681

29. Purine-Nucleoside Phosphorylase (Xanthosine) (PUNP7), EC 2.4.2.-, 2.4.2.1
   phosphate + xanthosine ⇌ alpha-D-Ribose 1-phosphate + Xanthine  (cytosol)
   Genes: ERR2221328.contigs.RAST.CDS.2129 or ERR2221328.contigs.RAST.CDS.1083 or ERR2221328.contigs.RAST.CDS.1257

30. Purine-Nucleoside Phosphorylase (Adenosine) (PUNP1), EC 2.4.2.1
   Adenosine + phosphate ⇌ Adenine + alpha-D-Ribose 1-phosphate  (cytosol)
   Genes: ERR2221328.contigs.RAST.CDS.2129 or ERR2221328.contigs.RAST.CDS.1257 or ERR2221328.contigs.RAST.CDS.1083

31. adenine deaminase (ADD), EC 3.5.4.2
   Adenine + H2O + H+ → Hypoxanthine + Ammonium  (cytosol)
   Genes: ERR2221328.contigs.RAST.CDS.796

32. Nucleoside-Diphosphate Kinase (ATP:GDP) (NDPK1), EC 2.7.4.6
   ATP + GDP ⇌ ADP + GTP  (cytosol)
   Genes: ERR2221328.contigs.RAST.CDS.2702

33. Nucleoside-Diphosphate Kinase (ATP:UDP) (NDPK2), EC 2.7.4.6
   ATP + UDP ⇌ ADP + UTP  (cytosol)
   Genes: ERR2221328.contigs.RAST.CDS.2702

34. CTP Synthase (NH3) (CTPS1), EC 6.3.4.2
   ATP + Ammonium + UTP → ADP + CTP + 2 H+ + phosphate  (cytosol)
   Genes: ERR2221328.contigs.RAST.CDS.2938

35. UTPcytidine 5-phosphotransferase (CYTDK4), EC 2.7.1.48
   Cytidine + UTP → CMP + H+ + UDP  (cytosol)
   Genes: ERR2221328.contigs.RAST.CDS.2503 or ERR2221328.contigs.RAST.CDS.2079

36. ribonucleoside-triphosphate reductase (UTP) (RNTR4), EC 1.17.4.2
   Reduced thioredoxin + UTP → dUTP + H2O + Oxidized thioredoxin  (cytosol)
   Genes: ERR2221328.contigs.RAST.CDS.1071 or ERR2221328.contigs.RAST.CDS.1723

37. Nucleoside-Diphosphate Kinase (ATP:dUDP) (NDPK6), EC 2.7.4.6
   ATP + dUDP ⇌ ADP + dUTP  (cytosol)
   Genes: ERR2221328.contigs.RAST.CDS.2702

38. 5-Nucleotidase (AMP) (NTD7), EC 3.1.3.5
   AMP + H2O → Adenosine + phosphate  (cytosol)
   Genes: ERR2221328.contigs.RAST.CDS.2680 or ERR2221328.contigs.RAST.CDS.2681

39. Ribonucleoside-Diphosphate Reductase (ADP) (RNDR1), EC 1.17.4.1
   ADP + Reduced thioredoxin → dADP + H2O + Oxidized thioredoxin  (cytosol)
   Genes: ERR2221328.contigs.RAST.CDS.491 or ERR2221328.contigs.RAST.CDS.492

40. Ribonucleoside-Diphosphate Reductase (GDP) (RNDR2), EC 1.17.4.1
   GDP + Reduced thioredoxin → dGDP + H2O + Oxidized thioredoxin  (cytosol)
   Genes: ERR2221328.contigs.RAST.CDS.491 or ERR2221328.contigs.RAST.CDS.492

41. Deoxyguanylate Kinase (dGMP:ATP) (DGK1), EC 2.7.4.12, 2.7.4.13, 2.7.4.8
   ATP + dGMP ⇌ ADP + dGDP  (cytosol)
   Genes: ERR2221328.contigs.RAST.CDS.2481 or ERR2221328.contigs.RAST.CDS.348

42. Nucleoside-Diphosphate Kinase (ATP:dGDP) (NDPK5), EC 2.7.4.6
   ATP + dGDP ⇌ ADP + dGTP  (cytosol)
   Genes: ERR2221328.contigs.RAST.CDS.2702

43. Ribonucleoside-Diphosphate Reductase (UDP) (RNDR4), EC 1.17.4.1
   Reduced thioredoxin + UDP → dUDP + H2O + Oxidized thioredoxin  (cytosol)
   Genes: ERR2221328.contigs.RAST.CDS.491 or ERR2221328.contigs.RAST.CDS.492

44. ribonucleoside-triphosphate reductase (ATP) (RNTR1), EC 1.17.4.2
   ATP + Reduced thioredoxin → dATP + H2O + Oxidized thioredoxin  (cytosol)
   Genes: ERR2221328.contigs.RAST.CDS.1723 or ERR2221328.contigs.RAST.CDS.1071

45. ribonucleoside-triphosphate reductase (GTP) (RNTR2), EC 1.17.4.2
   GTP + Reduced thioredoxin → dGTP + H2O + Oxidized thioredoxin  (cytosol)
   Genes: ERR2221328.contigs.RAST.CDS.1071 or ERR2221328.contigs.RAST.CDS.1723

46. Thymidine Kinase (ATP:Thymidine) (TMDK1), EC 2.7.1.145, 2.7.1.21
   ATP + Thymidine → ADP + dTMP + H+  (cytosol)
   Genes: ERR2221328.contigs.RAST.CDS.2934

47. DTMP Kinase (DTMPK), EC 2.7.4.12, 2.7.4.13, 2.7.4.9
   ATP + dTMP → ADP + dTDP  (cytosol)

48. Nucleoside-Diphosphate Kinase (ATP:dTDP) (NDPK4), EC 2.7.4.6
   ATP + dTDP ⇌ ADP + dTTP  (cytosol)
   Genes: ERR2221328.contigs.RAST.CDS.2702

49. UMP Kinase (UMPK), EC 2.7.4.14, 2.7.4.22, 2.7.4.4
   ATP + UMP ⇌ ADP + UDP  (cytosol)

50. ITPcytidine 5-phosphotransferase (CYTDK3), EC 2.7.4.14
   Cytidine + ITP(3-) → CMP + H+ + IDP(3-)  (cytosol)
   Genes: ERR2221328.contigs.RAST.CDS.641

51. Nucleoside-Diphosphate Kinase (ATP:IDP) (NDPK9), EC 2.7.4.6
   ATP + IDP(3-) ⇌ ADP + ITP(3-)  (cytosol)
   Genes: ERR2221328.contigs.RAST.CDS.2702

52. Deoxyadenosine Deaminase (DADA), EC 3.5.4.4
   2-deoxyadenosine + H2O + H+ → Deoxyinosine + Ammonium  (cytosol)
   Genes: ERR2221328.contigs.RAST.CDS.1072

53. Deoxyadenosine Kinase (DADNK), EC 2.7.1.145, 2.7.1.74, 2.7.1.76
   ATP + 2-deoxyadenosine → ADP + dAMP(2-) + H+  (cytosol)
   Genes: ERR2221328.contigs.RAST.CDS.151 and ERR2221328.contigs.RAST.CDS.151

54. 5-Nucleotidase (dAMP) (NTD6), EC 3.1.3.5, 3.1.3.89
   dAMP(2-) + H2O → 2-deoxyadenosine + phosphate  (cytosol)
   Genes: ERR2221328.contigs.RAST.CDS.2681 or ERR2221328.contigs.RAST.CDS.2680

55. 5-Nucleotidase (dGMP) (NTD8), EC 3.1.3.5, 3.1.3.89
   dGMP + H2O → Deoxyguanosine + phosphate  (cytosol)
   Genes: ERR2221328.contigs.RAST.CDS.2681 or ERR2221328.contigs.RAST.CDS.2680

56. ATP:Deoxyguanosine 5-Phosphotransferase (r0456), EC 2.7.1.113
   ATP + Deoxyguanosine → ADP + dGMP + H+  (cytosol)
   Genes: ERR2221328.contigs.RAST.CDS.151 and ERR2221328.contigs.RAST.CDS.151

Genes: ERR2221328.contigs.RAST.CDS.2891, ERR2221328.contigs.RAST.CDS.2680, ERR2221328.contigs.RAST.CDS.2681, ERR2221328.contigs.RAST.CDS.796, ERR2221328.contigs.RAST.CDS.515, ERR2221328.contigs.RAST.CDS.1597, ERR2221328.contigs.RAST.CDS.2544, ERR2221328.contigs.RAST.CDS.147, ERR2221328.contigs.RAST.CDS.2938, ERR2221328.contigs.RAST.CDS.2503, ERR2221328.contigs.RAST.CDS.2079, ERR2221328.contigs.RAST.CDS.641, ERR2221328.contigs.RAST.CDS.1072, ERR2221328.contigs.RAST.CDS.151, ERR2221328.contigs.RAST.CDS.2481, ERR2221328.contigs.RAST.CDS.348, ERR2221328.contigs.RAST.CDS.2934, ERR2221328.contigs.RAST.CDS.2129, ERR2221328.contigs.RAST.CDS.1083, ERR2221328.contigs.RAST.CDS.1257, ERR2221328.contigs.RAST.CDS.2541, ERR2221328.contigs.RAST.CDS.405, ERR2221328.contigs.RAST.CDS.2702, ERR2221328.contigs.RAST.CDS.491, ERR2221328.contigs.RAST.CDS.492, ERR2221328.contigs.RAST.CDS.1723, ERR2221328.contigs.RAST.CDS.1071